Alanine, aspartate and glutamate metabolism in Lactiplantibacillus plantarum
Subsystem of Lactobacillus plantarum strain Nizo1837 (Tjmoutinho/Lactobacillus), a genome-scale metabolic model of Lactiplantibacillus plantarum. It holds 14 reactions and 19 genes.
The model file names no subsystems; reactions are grouped by the subsystem or pathway that their identifiers have in BiGG, VMH, KEGG or MetaCyc, so a group may be only a fragment of its pathway.

reaction | equation | compartment | EC | gene rule | PMID
rxn00509_c: Succinate-semialdehyde:NADP+ oxidoreductase | H2O + NADP + 4-Oxobutanoate => NADPH + Succinate + 2 H+ | cytosol | 1.2.1.16, 1.2.1.79 | 1590_._264_._peg_._2297 | -
rxn00345_c: N-Acetyl-L-aspartate amidohydrolase | H2O + N-Acetyl-L-aspartate <=> Acetate + L-Aspartate | cytosol | 3.5.1.15 | 1590_._264_._peg_._1261 | -
rxn00416_c: L-aspartate:L-glutamine amido-ligase (AMP-forming) | H2O + ATP + L-Aspartate + L-Glutamine => PPi + AMP + L-Glutamate + 2 H+ + L-Asparagine | cytosol | 6.3.5.4 | 1590_._264_._peg_._1109 | -
rxn00187_c: L-Glutamate:ammonia ligase (ADP-forming) | ATP + NH3 + L-Glutamate => ADP + Phosphate + L-Glutamine + H+ | cytosol | 6.3.1.2 | 1590_._264_._peg_._1670 | -
rxn00184_c: L-Glutamate:NADP+ oxidoreductase (deaminating) | H2O + NADP + L-Glutamate <=> NADPH + NH3 + 2-Oxoglutarate + H+ | cytosol | 1.4.1.3, 1.4.1.4 | 1590_._264_._peg_._223 | -
rxn00260_c: L-Aspartate:2-oxoglutarate aminotransferase | 2-Oxoglutarate + L-Aspartate <=> L-Glutamate + Oxaloacetate | cytosol | 2.6.1.1 | 1590_._264_._peg_._117 or 1590_._264_._peg_._1316 or 1590_._264_._peg_._1317 or 1590_._264_._peg_._1525 or 1590_._264_._peg_._1798 or 1590_._264_._peg_._1800 or 1590_._264_._peg_._48 | -
rxn00194_c: L-glutamate 1-carboxy-lyase (4-aminobutanoate-forming) | L-Glutamate + H+ => CO2 + GABA | cytosol | 4.1.1.15 | 1590_._264_._peg_._3126 | -
rxn00342_c: L-Asparagine amidohydrolase | H2O + L-Asparagine => NH3 + L-Aspartate | cytosol | 3.5.1.1, 3.5.1.38 | 1590_._264_._peg_._1361 | -
rxn00340_c: L-Aspartate:ammonia ligase (AMP-forming) | ATP + NH3 + L-Aspartate => PPi + AMP + 2 H+ + L-Asparagine | cytosol | 6.3.1.1, 6.3.5.4 | 1590_._264_._peg_._1130 | -
rxn01434_c: L-Citrulline:L-aspartate ligase (AMP-forming) | ATP + L-Aspartate + Citrulline <=> PPi + AMP + 2 H+ + L-Argininosuccinate | cytosol | 6.3.4.5 | 1590_._264_._peg_._2482 | -
rxn00802_c: 2-(Nomega-L-arginino)succinate arginine-lyase (fumarate-forming) | L-Argininosuccinate <=> L-Arginine + Fumarate | cytosol | 4.3.2.1 | 1590_._264_._peg_._2483 | -
rxn00347_c: L-Aspartate ammonia-lyase | L-Aspartate <=> NH3 + Fumarate | cytosol | 3.5.1.38, 4.3.1.1 | 1590_._264_._peg_._2072 | -
rxn00508_c: Succinate-semialdehyde:NAD+ oxidoreductase | H2O + NAD + 4-Oxobutanoate => NADH + Succinate + 2 H+ | cytosol | 1.2.1.16, 1.2.1.24 | 1590_._264_._peg_._2297 | -
rxn00113_c: Carbon-dioxide:ammonia ligase (ADP-forming,carbamate-phosphorylating) | H2O + 2 ATP + CO2 + NH3 <=> 2 ADP + Phosphate + 3 H+ + Carbamoylphosphate | cytosol | 6.3.4.16, 6.3.4.16- | 1590_._264_._peg_._849 | -